AGORA2 Bacillus cereus AH1272: CoA synthesis
Organism: Bacillus cereus AH1272
12 reactions and 17 genes.

- apoprotein + Coenzyme A => acyl carrier protein + proton + adenosine 3,5-bismonophosphate(4-) in the cytosol. acyl-carrier protein synthase (EC 2.7.8.7), encoded by BCERE0029_RS01085.
- ATP + pantetheine <=> ADP + proton + Pantetheine 4-phosphate in the cytosol. ATP:Pantothenate 4-Phosphotransferase (EC 2.7.1.33), encoded by 526993.3.4772_9.peg or 526993.3.746_8.peg.
- ATP + proton + Pantetheine 4-phosphate => Dephospho-CoA + Diphosphate in the cytosol. Phosphopantetheine Adenylyltransferase (Ec 2.7.7.3), encoded by 526993.3.1715_15.peg or 526993.3.3660_16.peg.
- ATP + Dephospho-CoA => ADP + Coenzyme A + proton in the cytosol. Dephospho Coenzyme A Kinase (EC 2.7.1.24), encoded by 526993.3.2464_12.peg.
- 2-Dehydropantoate <=> 3-methyl-2-oxobutanoate + formaldehyde in the cytosol. 2 dehydropantoate formaldehyde lyase 3 methyl 2 oxobutanoate forming, encoded by BCERE0029_RS01260.
- 3-methyl-2-oxobutanoate + Water + 5,10-Methylenetetrahydrofolate => 2-Dehydropantoate + 5,6,7,8-Tetrahydrofolate in the cytosol. 3-methyl-2-oxobutanoate hydroxymethyltransferase (EC 2.1.2.11), encoded by 526993.3.5346.peg.
- 2-Dehydropantoate + proton + Nicotinamide adenine dinucleotide phosphate - reduced => Nicotinamide adenine dinucleotide phosphate + (R)-Pantoate in the cytosol. 2-dehydropantoate 2-reductase (EC 1.1.1.169), encoded by 526993.3.1724.peg or 526993.3.5644.peg.
- beta-alanine + ATP + (R)-Pantoate => AMP + proton + (R)-Pantothenate + Diphosphate in the cytosol. pantothenate synthase (EC 6.3.2.1), encoded by 526993.3.5345.peg.
- ATP + (R)-Pantothenate => D-4-Phosphopantothenate + ADP + proton in the cytosol. Pantothenate Kinase (EC 2.7.1.33), encoded by 526993.3.4772_9.peg or 526993.3.746_8.peg.
- D-4-Phosphopantothenate + ATP + L-cysteine => N-((R)-4-Phosphopantothenoyl)-L-cysteine + AMP + proton + Diphosphate in the cytosol. Phosphopantothenate-Cysteine Ligase (EC 6.3.2.-, 6.3.2.5), encoded by BCERE0029_RS17915 or BCERE0029_RS13680 or BCERE0029_RS14095.
- N-((R)-4-Phosphopantothenoyl)-L-cysteine + proton => Carbon dioxide + Pantetheine 4-phosphate in the cytosol. Phosphopantothenoylcysteine Decarboxylase (EC 4.1.1.36), encoded by 526993.3.1673.peg or 526993.3.871.peg.
- D-4-Phosphopantothenate + CTP + L-cysteine => N-((R)-4-Phosphopantothenoyl)-L-cysteine + CMP + proton + Diphosphate in the cytosol. (R)-4-Phosphopantothenate:L-Cysteine Ligase Ec:6.3.2.5, encoded by 526993.3.1673.peg or 526993.3.782.peg or 526993.3.871.peg.